One subsystem of Lactobacillus vaccinostercus DSM 20634 (Tjmoutinho/Lactobacillus), a genome-scale metabolic model of Paucilactobacillus vaccinostercus DSM 20634: 6 reactions and 5 genes.
The model file names no subsystems; reactions are grouped by the subsystem or pathway that their identifiers have in BiGG, VMH, KEGG or MetaCyc, so a group may be only a fragment of its pathway.

reaction | equation | compartment | EC | gene rule | PMID
Thiamin hydrolase | H2O + Thiamin → H+ + Toxopyrimidine + 4-Methyl-5--2-hydroxyethyl-thiazole | cytosol | 3.5.99.2 | 1423813_._3_._peg_._618 | -
ATP:4-amino-5-hydroxymethyl-2-methylpyrimidine 5-phosphotransferase | ATP + Toxopyrimidine ⇌ ADP + H+ + 4-Amino-5-phosphomethyl-2-methylpyrimidine | cytosol | 2.7.1.49 | 1423813_._3_._peg_._793 | -
ATP:4-amino-2-methyl-5-phosphomethylpyrimidine phosphotransferase | ATP + H+ + 4-Amino-5-phosphomethyl-2-methylpyrimidine ⇌ ADP + 4-Amino-2-methyl-5-diphosphomethylpyrimidine | cytosol | 2.7.4.7 | 1423813_._3_._peg_._793 | -
2-methyl-4-amino-5-hydroxymethylpyrimidine-diphosphate:4-methyl-5-(2-phosphoethyl)-thiazole 2-methyl-4-aminopyridine-5-methenyltransferase | 4-Methyl-5--2-phosphoethyl-thiazole + 4-Amino-2-methyl-5-diphosphomethylpyrimidine ⇌ PPi + Thiamine phosphate | cytosol | 2.5.1.3 | 1423813_._3_._peg_._792 | -
ATP:thiamin-phosphate phosphotransferase | ATP + H+ + Thiamine phosphate ⇌ ADP + TPP | cytosol | 2.7.4.16 | 1423813_._3_._peg_._2215 | -
ATP:4-methyl-5-(2-hydroxyethyl)-thiazole 2-phosphotransferase | ATP + 4-Methyl-5--2-hydroxyethyl-thiazole ⇌ ADP + H+ + 4-Methyl-5--2-phosphoethyl-thiazole | cytosol | 2.7.1.50 | 1423813_._3_._peg_._794 | -

Genes: 1423813_._3_._peg_._792, 1423813_._3_._peg_._793, 1423813_._3_._peg_._618, 1423813_._3_._peg_._794, 1423813_._3_._peg_._2215

Subsystem: Thiamine metabolism